One subsystem of AGORA2 Streptococcus agalactiae GB00893, a genome-scale metabolic model of Streptococcus agalactiae GB00893, version 2.01: 8 reactions and 8 genes.

- L-alanine <-> D-alanine in the cytosol. Alanine Racemase (EC 5.1.1.1), encoded by 1154939.3.1550.peg.
- 2 D-alanine + ATP -> ADP + D-Alanyl-D-alanine + H+ + phosphate in the cytosol. D-alanine--D-alanine ligase (EC 6.3.2.4), no gene assigned.
- N-acetyl-L-aspartate(2-) + H2O -> Acetate + L-aspartate in the cytosol. N-Acetyl-L-Aspartate Amidohydrolase (EC 3.5.1.15), encoded by SAG0348_RS113585.
- L-aspartate + ATP + L-citrulline <-> AMP + N(omega)-(L-Arginino)succinate + H+ + Diphosphate in the cytosol. argininosuccinate synthase, reversible (EC 6.3.4.5), encoded by 1154939.3.173_23.peg.
- N(omega)-(L-Arginino)succinate <-> L-arginine + Fumarate in the cytosol. Argininosuccinate Lyase (EC 4.3.2.1), encoded by 1154939.3.1311_25.peg or 1154939.3.174_26.peg.
- L-aspartate + ATP + Ammonium -> AMP + L-asparagine + H+ + Diphosphate in the cytosol. asparagine synthetase (EC 6.3.1.1), encoded by 1154939.3.1443.peg.
- L-asparagine + H2O -> L-aspartate + Ammonium in the cytosol. L-Asparagine Amidohydrolase / Cyanoamino Acid Metabolism / Nitrogen Metabolism Ec:3.5.1.1 Ec:3.5.1.38, encoded by 1154939.3.1545_15.peg.
- 2-Oxoglutarate + L-aspartate <-> L-glutamate + Oxaloacetate in the cytosol. Aspartate Transaminase (EC 2.6.1.1), encoded by 1154939.3.1369.peg.

Genes: 1154939.3.1550.peg, 1154939.3.1311_25.peg, 1154939.3.174_26.peg, 1154939.3.173_23.peg, 1154939.3.1443.peg, 1154939.3.1369.peg, SAG0348_RS113585, 1154939.3.1545_15.peg

Subsystem: Alanine and aspartate metabolism